Valine, leucine and isoleucine degradation in an organism or community that the file does not name
Subsystem of cobraModels (diCenzo-GC/S_meliloti_pSymA_swapping), a genome-scale metabolic model of an organism or community that the file does not name. It holds 25 reactions and 26 genes.
The model file names no subsystems; reactions are grouped by the subsystem or pathway that their identifiers have in BiGG, VMH, KEGG or MetaCyc, so a group may be only a fragment of its pathway.

reaction | equation | compartment | EC | gene rule | PMID
rxn00602_c0: 2 Methyl 3 oxopropanoyl CoA CoA carbonylmutase | L-methylmalonyl-CoA ⇌ Succinyl-CoA | cytosol | 5.4.99.2 | Annotated_BL225C.CDS.13485 | -
rxn00676_c0: Propanoyl-CoA:acetyl-CoA C-acyltransferase | Acetyl-CoA + Propionyl-CoA ⇌ CoA + 2-Methylacetoacetyl-CoA | cytosol | 2.3.1.16, 2.3.1.9 | (smc00262 or smc02228 or smc00966) or ((smc00262 or smc02228 or smc00966)) | -
rxn02933_c0: (2S,3S)-3-hydroxy-2-methylbutanoyl-CoA:NAD+ oxidoreductase | NAD + 2-methyl-3-hydroxy-butyryl-CoA ⇌ NADH + H+ + 2-Methylacetoacetyl-CoA | cytosol | 1.1.1.178, 1.1.1.35 | ((smc01638 or smc02227) and smc02227) or (((smc01638 or smc02227) and smc02227)) | -
rxn00806_c0: L-Leucine:2-oxoglutarate aminotransferase | 2-Oxoglutarate + L-Leucine ⇌ L-Glutamate + 4MOP | cytosol | 2.6.1.42, 2.6.1.6, 2.6.1.67 | (smc00042 or smc02896) or ((smc00042 or smc02896)) | -
rxn00903_c0: L-Valine:2-oxoglutarate aminotransferase | 2-Oxoglutarate + L-Valine ⇌ L-Glutamate + 3-Methyl-2-oxobutanoate | cytosol | 2.6.1.42, 2.6.1.6 | (smc00042 or smc02896) or ((smc00042 or smc02896)) | -
rxn01575_c0: L-Isoleucine:2-oxoglutarate aminotransferase | 2-Oxoglutarate + L-Isoleucine ⇌ L-Glutamate + 3MOP | cytosol | 2.6.1.42 | (smc00042 or smc02896) or ((smc00042 or smc02896)) | -
rxn07434_c0: rxn07434 | TPP + H+ + 3MOP → CO2 + 2-Methyl-1-hydroxybutyl-TPP | cytosol | 1.2.4.4 | smc03201 or (smc03201) | -
rxn07435_c0: rxn07435 | Lipoamide + 2-Methyl-1-hydroxybutyl-TPP ⇌ TPP + S-(2-Methylbutanoyl)-dihydrolipoamide-E | cytosol | 1.2.4.4 | smc03201 or (smc03201) | -
rxn07430_c0: rxn07430 | TPP + H+ + 3-Methyl-2-oxobutanoate → CO2 + 2-Methyl-1-hydroxypropyl-TPP | cytosol | 1.2.4.4 | smc03201 or (smc03201) | -
rxn07431_c0: rxn07431 | Lipoamide + 2-Methyl-1-hydroxypropyl-TPP ⇌ TPP + S-(2-Methylpropionyl)-dihydrolipoamide | cytosol | 1.2.4.4 | smc03201 or (smc03201) | -
rxn07432_c0: rxn07432 | TPP + H+ + 4MOP → CO2 + 3-Methyl-1-hydroxybutyl-TPP | cytosol | 1.2.4.4 | smc03201 or (smc03201) | -
rxn07433_c0: rxn07433 | Lipoamide + 3-Methyl-1-hydroxybutyl-TPP ⇌ TPP + S-(3-Methylbutanoyl)-dihydrolipoamide-E | cytosol | 1.2.4.4 | smc03201 or (smc03201) | -
rxn06586_c0: 3-methylbutanoyl-CoA:enzyme N6-(dihydrolipoyl)lysine | Dihydrolipoamide + Isovaleryl-CoA ⇌ CoA + S-(3-Methylbutanoyl)-dihydrolipoamide-E | cytosol | 2.3.1.168 | (smc03203 or Annotated_BL225C.CDS.13354) or ((smc03203)) | -
rxn01925_c0: 2-methylpropanoyl-CoA:enzyme N6-(dihydrolipoyl)lysine | Dihydrolipoamide + Isobutyryl-CoA ⇌ CoA + S-(2-Methylpropionyl)-dihydrolipoamide | cytosol | 2.3.1.168 | (smc03203 or Annotated_BL225C.CDS.13354) or ((smc03203)) | -
rxn06335_c0: (S)-2-methylbutanoyl-CoA:enzyme N6-(dihydrolipoyl)lysine | Dihydrolipoamide + 2-Methylbutyryl-CoA ⇌ CoA + S-(2-Methylbutanoyl)-dihydrolipoamide-E | cytosol | 2.3.1.168 | (smc03203 or Annotated_BL225C.CDS.13354) or ((smc03203)) | -
rxn01355_c0: Propanoyl-CoA:carbon-dioxide ligase (ADP-forming) | ATP + H2CO3 + Propionyl-CoA → H+ + Phosphate + ADP + D-methylmalonyl-CoA | cytosol | 6.4.1.3 | Annotated_BL225C.CDS.13487 and Annotated_BL225C.CDS.13486 | -
rxn01996_c0: 2 Methyl 3 oxopropanoyl CoA 2 epimerase | L-methylmalonyl-CoA ⇌ D-methylmalonyl-CoA | cytosol | 5.1.99.1 | smc01930 or (smc01930) | -
rxn01504_c0: (S)-3-Hydroxy-3-methylglutaryl-CoA hydro-lyase | HMG-CoA ⇌ H2O + 3-Methylglutaconyl-CoA | cytosol | 4.2.1.18 | Annotated_BL225C.CDS.12683 | -
rxn02889_c0: 3-Methylcrotonoyl-CoA:carbon-dioxide ligase (ADP-forming) | ATP + H2CO3 + Dimethylacryloyl-CoA ⇌ H+ + Phosphate + ADP + 3-Methylglutaconyl-CoA | cytosol | 6.4.1.4 | Annotated_BL225C.CDS.12685 and Annotated_BL225C.CDS.12687 | -
rxn02866_c0: 3-Methylbutanoyl-CoA:(acceptor) 2,3-oxidoreductase | FAD + Isovaleryl-CoA → FADH2 + Dimethylacryloyl-CoA | cytosol | 1.3.8.4, 1.3.99.10, 1.3.99.3 | Annotated_BL225C.CDS.12688 | -
rxn02925_c0: L-Alanine:3-oxopropanoate aminotransferase | L-Alanine + 3-Oxo-2-methylpropanoate ⇌ Pyruvate + L-3-Amino-isobutyrate | cytosol | 2.6.1.18 | (smc04388 or smc01534) or ((smc04388 or smc01534)) | -
rxn02925b_c0: L-Alanine:3-oxopropanoate aminotransferase | L-Alanine + 3-Oxo-2-methylpropanoate ⇌ Pyruvate + 3-Aminoisobutanoate | cytosol | 2.6.1.18 | (smc04388 or smc01534) or (smc04388 or smc01534) | -
rxn02934_c0: (2S,3S)-3-Hydroxy-2-methylbutanoyl-CoA hydro-liase | 2-methyl-3-hydroxy-butyryl-CoA ⇌ H2O + Tiglyl-CoA | cytosol | 4.2.1.17 | Annotated_BL225C.CDS.13490 or (((Annotated_BL225C.CDS.10955))) | -
rxn02949_c0: (S)-3-Hydroxyisobutyryl-CoA hydro-lyase | H2O + Methacrylyl-CoA ⇌ (S)-3-Hydroxyisobutyryl-CoA | cytosol | 4.2.1.17 | (Annotated_BL225C.CDS.13395 or smc01806 or smc01669 or smc00976) or ((smc01806 or smc01669 or smc00976) or ((Annotated_BL225C.CDS.10955))) | -
rxn03433_c0: (S)-3-Hydroxyisobutyryl-CoA hydrolase | H2O + (S)-3-Hydroxyisobutyryl-CoA → CoA + H+ + 3-Hydroxyisobutyrate | cytosol | 3.1.2.4 | Annotated_BL225C.CDS.13490 | -

Genes: Annotated_BL225C.CDS.13485, smc00262, smc02228, smc00966, smc00042, smc02896, Annotated_BL225C.CDS.13487, Annotated_BL225C.CDS.13486, Annotated_BL225C.CDS.12683, smc03203, Annotated_BL225C.CDS.13354, smc01930, Annotated_BL225C.CDS.12688, Annotated_BL225C.CDS.12685, Annotated_BL225C.CDS.12687, smc04388, smc01534, smc01638, smc02227, Annotated_BL225C.CDS.13490, Annotated_BL225C.CDS.10955, Annotated_BL225C.CDS.13395, smc01806, smc01669, smc00976, smc03201